Phosphatidylethanolamine Biosynthesis PE(18:3(9Z,12Z,15Z)/14:1(9Z)) (SMP0015346, PW016218)

Organism: Homo sapiens
Category: Metabolite Pathway / Metabolic

Description
Phosphatidylethanolamines (PE) are a class of phospholipids that incorporate a phosphoric acid headgroup into a diacylglycerol backbone. They are the second most abundant phospholipid in eukaryotic cell membranes, and contrary to phosphatidylcholine, it is concentrated with phosphatidylserine in the cell membrane's inner leaflet. In Homo sapiens, there exist two phosphatidylethanolamine biosynthesis pathways. In the visualization, all enzymes that are dark green in colour are membrane-localized. The first pathway synthesizes phosphatidylethanolamine from ethanolamine via the Kennedy pathway. First, the cytosol-localized enzyme choline/ethanolamine kinase catalyzes the conversion of choline into phosphocholine. Second, choline-phosphate cytidylyltransferase, localized to the endoplasmic reticulum membrane, catalyzes the conversion of phosphocholine to CDP-choline. Last, choline/ethanolaminephosphotransferase catalyzes phosphatidylcholine biosynthesis from CDP-choline. It requires either magnesium or manganese ions as cofactors. Phosphatidylethanolamine is also synthesized from phosphatidylserine at the mitochondrial inner membrane by phosphatidylserine decarboxylase. Phosphatidylserine, itself, is synthesized using a base-exchange reaction with phosphatidylcholine. This reaction is catalyzed by phosphatidylserine synthase which is located in the endoplasmic reticulum membrane.

Steps
1. PC(18:3(9Z,12Z,15Z)/14:1(9Z)) + L-Serine => Choline + PS(18:3(9Z,12Z,15Z)/14:1(9Z)); enzyme: Phosphatidylserine synthase 1 (PTDSS1); EC 2.7.8.-
2. PS(18:3(9Z,12Z,15Z)/14:1(9Z)) => PE(18:3(9Z,12Z,15Z)/14:1(9Z)) + Carbon dioxide; enzyme: Phosphatidylserine decarboxylase proenzyme (PISD)
3. Ethanolamine + Adenosine triphosphate => Adenosine diphosphate + Hydrogen Ion + O-Phosphoethanolamine; enzyme: Choline kinase alpha (CHKA); EC 2.7.1.82
4. Cytidine triphosphate + O-Phosphoethanolamine => CDP-Ethanolamine + Pyrophosphate; enzyme: Ethanolamine-phosphate cytidylyltransferase (PCYT2); EC 2.7.7.14
5. CDP-Ethanolamine + DG(18:3(9Z,12Z,15Z)/14:1(9Z)/0:0) => Cytidine monophosphate + PE(18:3(9Z,12Z,15Z)/14:1(9Z)); enzyme: Choline/ethanolaminephosphotransferase 1 (CEPT1)

Linked pathways
Phosphatidylcholine Biosynthesis via PC(18:3(9Z,12Z,15Z)/14:1(9Z))

Proteins
Phosphatidylserine synthase 1 (PTDSS1, P48651); Phosphatidylserine decarboxylase proenzyme (PISD, Q9UG56); Ethanolamine-phosphate cytidylyltransferase (PCYT2, Q99447); Choline/ethanolaminephosphotransferase 1 (CEPT1, Q9Y6K0); Choline kinase alpha (CHKA, P35790)

Metabolites
Adenosine diphosphate; Adenosine triphosphate; CDP-Ethanolamine; Carbon dioxide; Choline; Cytidine monophosphate; Cytidine triphosphate; DG(18:3(9Z,12Z,15Z)/14:1(9Z)/0:0); Ethanolamine; Hydrogen Ion; L-Serine; O-Phosphoethanolamine; PC(18:3(9Z,12Z,15Z)/14:1(9Z)); PE(18:3(9Z,12Z,15Z)/14:1(9Z)); PS(18:3(9Z,12Z,15Z)/14:1(9Z)); Pyrophosphate

References
PMID 22791820, PMID 10893425, PMID 19915674, PMID 1618328, PMID 16554811, PMID 15489334, PMID 9083101, PMID 14702039